One subsystem of Achromobacter xylosoxidans JMCD_G1432 (cristalzucsd/Achromobacter_xylosoxidans), a genome-scale metabolic model of Achromobacter xylosoxidans: 17 reactions and 19 genes.
The model file names no subsystems; reactions are grouped by the subsystem or pathway that their identifiers have in BiGG, VMH, KEGG or MetaCyc, so a group may be only a fragment of its pathway.

reaction | equation | compartment | EC | gene rule | PMID
Allantoinase | H2O + Allantoin -> H+ + Allantoate | cytoplasm | 3.5.2.5 | fig|222.466.peg.1860 | -
Allantoate amidinohydrolase | 2 H+ + H2O + Allantoate -> Ammonium + S-ureidoglycine + CO2 | cytoplasm | - | fig|222.466.peg.5917 | -
Ureidoglycine aminohydrolase | H2O + S-ureidoglycine -> Ammonium + (-)-Ureidoglycolate | cytoplasm | - | - | -
Ureidoglycolate hydrolase | 2 H+ + H2O + (-)-Ureidoglycolate -> Glyoxylate + 2 Ammonium + CO2 | cytoplasm | 3.5.3.19, 3.5.1.116 | - | -
Cyanate aminohydrolase | 3 H+ + Cyanate + Bicarbonate -> Ammonium + 2 CO2 | cytoplasm | 4.2.1.104 | fig|222.466.peg.3526 | -
Carbamate kinase | Ammonium + ATP + CO2 <-> 2 H+ + ADP + Carbamoyl phosphate | cytoplasm | 2.7.2.2 | fig|222.466.peg.4706 | -
Nitric oxide dioxygenase | 2 O2 + 2 Nitric oxide + NADPH -> H+ + NADP+ + 2 Nitrate | cytoplasm | 1.14.12.17 | fig|222.466.peg.5817 | -
Nitrate reductase (NADH) | H+ + NADH + Nitrate <-> NAD+ + H2O + Nitrite | cytoplasm | 1.7.1.2 | fig|222.466.peg.2238 and fig|222.466.peg.2236 | -
Nitrate reductase (NADH) | 5 H+ + 3 NADPH + Nitrite <-> Ammonium + 3 NADP+ + 2 H2O | cytoplasm | 1.7.1.4 | fig|222.466.peg.2241 and fig|222.466.peg.2240 | -
Nitric oxide dioxygenase | 2 O2 + 2 Nitric oxide + NADH -> H+ + NAD+ + 2 Nitrate | cytoplasm | 1.14.12.17 | fig|222.466.peg.5817 | -
Phenethylamine oxidase | Phenethylamine + H2O + O2 -> Ammonium + Phenylacetaldehyde + Hydrogen peroxide | periplasm | 1.4.3.4, 1.4.3.22, 1.4.3.21, 1.4.3.6 | - | -
Oxamate transcarbamoylase | Phosphate + Oxalureate -> Oxamate + Carbamoyl phosphate | cytoplasm | 2.1.3.5 | fig|222.466.peg.3110 | -
Formamidase | H2O + Formamide -> Ammonium + Formate | cytoplasm | 3.5.1.49 | fig|222.466.peg.3637 | -
Urea carboxylase | Urea + ATP + Bicarbonate <-> H+ + ADP + Phosphate + Allophanate | cytoplasm | 6.3.4.6 | fig|222.466.peg.2415 | -
Allophanate hydrolase | 3 H+ + H2O + Allophanate <-> 2 Ammonium + 2 CO2 | cytoplasm | 3.5.1.54 | ((fig|222.466.peg.412 or fig|222.466.peg.741) and (fig|222.466.peg.740 or fig|222.466.peg.413)) or fig|222.466.peg.2412 | -
Nitrate reductase (Ubiquinol-8) | H2O [periplasm] + Nitrite [periplasm] + Ubiquinone-8 [cytoplasm] <-> Ubiquinol-8 [cytoplasm] + Nitrate [periplasm] | several | - | - | -
NADH:flavorubredoxin oxidoreductase | H+ + 2 Nitric oxide + NADH -> NAD+ + Nitrous oxide + H2O | cytoplasm | 1.7.1.14 | fig|222.466.peg.4908 and fig|222.466.peg.263 | -

Genes: fig|222.466.peg.1860, fig|222.466.peg.3526, fig|222.466.peg.4706, fig|222.466.peg.5817, fig|222.466.peg.3110, fig|222.466.peg.3637, fig|222.466.peg.2415, fig|222.466.peg.412, fig|222.466.peg.741, fig|222.466.peg.740, fig|222.466.peg.413, fig|222.466.peg.2412, fig|222.466.peg.2238, fig|222.466.peg.2236, fig|222.466.peg.2241, fig|222.466.peg.2240, fig|222.466.peg.5917, fig|222.466.peg.4908, fig|222.466.peg.263

Subsystem: Nitrogen metabolism